Cardiolipin Biosynthesis CL(10:0/18:2(9Z,11Z)/i-20:0/21:0) (SMP0178836)

Organism: Homo sapiens
Category: Metabolic

Summary
Cardiolipin (CL) is an important component of the inner mitochondrial membrane where it constitutes about 20% of the total lipid composition. It is essential for the optimal function of numerous enzymes that are involved in mitochondrial energy metabolism (Wikipedia). Cardiolipin biosynthesis occurs mainly in the mitochondria, but there also exists an alternative synthesis route for CDP-diacylglycerol that takes place in the endoplasmic reticulum. This second route may supplement this pathway. All membrane-localized enzymes are coloured dark green in the image. First, dihydroxyacetone phosphate (or glycerone phosphate) from glycolysis is used by the cytosolic enzyme glycerol-3-phosphate dehydrogenase [NAD(+)] to synthesize sn-glycerol 3-phosphate. Second, the mitochondrial outer membrane enzyme glycerol-3-phosphate acyltransferase esterifies an acyl-group to the sn-1 position of sn-glycerol 3-phosphate to form 1-acyl-sn-glycerol 3-phosphate (lysophosphatidic acid or LPA). Third, the enzyme 1-acyl-sn-glycerol-3-phosphate acyltransferase converts LPA into phosphatidic acid (PA or 1,2-diacyl-sn-glycerol 3-phosphate) by esterifying an acyl-group to the sn-2 position of the glycerol backbone. PA is then transferred to the inner mitochondrial membrane to continue cardiolipin synthesis. Fourth, magnesium-dependent phosphatidate cytidylyltransferase catalyzes the conversion of PA into CDP-diacylglycerol. Fifth, CDP-diacylglycerol--glycerol-3-phosphate 3-phosphatidyltransferase synthesizes phosphatidylglycerophosphate (PGP). Sixth, phosphatidylglycerophosphatase and protein-tyrosine phosphatase dephosphorylates PGP to form phosphatidylglycerol (PG). Last, cardiolipin synthase catalyzes the synthesis of cardiolipin by transferring a phosphatidyl group from a second CDP-diacylglycerol to PG. It requires a divalent metal cation cofactor.

References
PMID 16678169, PMID 21173190, PMID 22409430, PMID 16460752, PMID 24549054, PMID 7772607, PMID 14702039, PMID 17974005